One subsystem of Path2Models BMID000000141141, a genome-scale metabolic model of Agrobacterium radiobacter (strain K84 / ATCC BAA-868): 3 reactions and 2 genes.
The model assigns no subsystems; reactions are grouped by the KEGG pathway of their KEGG reaction, so a group may be only a fragment of its pathway. Arrows are two-way because the pipeline did not curate directions.

reaction | equation | compartment | EC | gene rule | PMID
Geranylgeranyl-diphosphate:geranylgeranyl-diphosphate geranylgeranyltransferase | 2 Geranylgeranyl diphosphate <-> diphosphate(3-) + (1R,2R,3R)-prephytoene diphosphate | intracellular | 2.5.1.32, 2.5.1.99 | Arad_2139 | -
prephytoene diphosphate:geranylgeranyl-diphosphate geranylgeranyltransferase | diphosphate(3-) + 15-cis-phytoene <-> (1R,2R,3R)-prephytoene diphosphate | intracellular | 2.5.1.32 | Arad_2139 | -
prephytoene diphosphate:geranylgeranyl-diphosphate geranylgeranyltransferase | diphosphate(3-) + all-trans-phytoene <-> (1R,2R,3R)-prephytoene diphosphate | intracellular | 2.5.1.32, 2.5.1.99 | Arad_2139 or MetaCyc_GHU8_1647_MONOMER | -

Subsystem: Carotenoid biosynthesis